One subsystem of Path2Models BMID000000140731, a genome-scale metabolic model of Mycoplasma synoviae (strain 53): 3 reactions and 1 gene.
The model assigns no subsystems; reactions are grouped by the KEGG pathway of their KEGG reaction, so a group may be only a fragment of its pathway. Arrows are two-way because the pipeline did not curate directions.

1. ATP:FMN adenylyltransferase, EC 2.7.7.2
   H(+) + ATP + flavin mononucleotide ⇌ diphosphate(3-) + FAD  (intracellular)
   Genes: MS53_0563
   KEGG R00161

2. ATP:riboflavin 5'-phosphotransferase, EC 2.7.1.26
   H(+) + flavin mononucleotide + ADP ⇌ riboflavin + ATP  (intracellular)
   Genes: MS53_0563
   KEGG R00549

3. CTP:riboflavin 5'-phosphotransferase, EC 2.7.1.161
   H(+) + CDP + flavin mononucleotide ⇌ riboflavin + CTP(3-)  (intracellular)
   Genes: MS53_0563
   KEGG R08574

Subsystem: Riboflavin metabolism